Cardiolipin Biosynthesis CL(16:0/22:6(4Z,7Z,10Z,13Z,16Z,19Z)/22:6(4Z,7Z,10Z,13Z,16Z,19Z)/22:5(7Z,10Z,13Z,16Z,19Z)) (SMP0077686, PW078702)

Organism: Bos taurus
Category: Metabolic

Summary
Cardiolipin (CL) is an important component of the inner mitochondrial membrane where it constitutes about 20% of the total lipid composition. It is essential for the optimal function of numerous enzymes that are involved in mitochondrial energy metabolism. (Wikipedia) Cardiolipin biosynthesis occurs mainly in the mitochondria, but there also exists an alternative synthesis route for CDP-diacylglycerol that takes place in the endoplasmic reticulum. This second route may supplement this pathway. All membrane-localized enzymes are coloured dark green in the image. First, dihydroxyacetone phosphate (or glycerone phosphate) from glycolysis is used by the cytosolic enzyme glycerol-3-phosphate dehydrogenase [NAD(+)] to synthesize sn-glycerol 3-phosphate. Second, the mitochondrial outer membrane enzyme glycerol-3-phosphate acyltransferase esterifies an acyl-group to the sn-1 position of sn-glycerol 3-phosphate to form 1-acyl-sn-glycerol 3-phosphate (lysophosphatidic acid or LPA). Third, the enzyme 1-acyl-sn-glycerol-3-phosphate acyltransferase converts LPA into phosphatidic acid (PA or 1,2-diacyl-sn-glycerol 3-phosphate) by esterifying an acyl-group to the sn-2 position of the glycerol backbone. PA is then transferred to the inner mitochondrial membrane to continue cardiolipin synthesis. Fourth, magnesium-dependent phosphatidate cytidylyltransferase catalyzes the conversion of PA into CDP-diacylglycerol. Fifth, CDP-diacylglycerol--glycerol-3-phosphate 3-phosphatidyltransferase synthesizes phosphatidylglycerophosphate (PGP). Sixth, phosphatidylglycerophosphatase and protein-tyrosine phosphatase dephosphorylates PGP to form phosphatidylglycerol (PG). Last, cardiolipin synthase catalyzes the synthesis of cardiolipin by transferring a phosphatidyl group from a second CDP-diacylglycerol to PG. It requires a divalent metal cation cofactor.

Proteins
Glycerol-3-phosphate dehydrogenase [NAD(+)], cytoplasmic (GPD1, Q5EA88); Phosphatidate cytidylyltransferase 2 (CDS2, A0JNC1); Dihydroxyacetone phosphate acyltransferase (GNPAT, A4IF87); CDP-diacylglycerol--glycerol-3-phosphate 3-phosphatidyltransferase, mitochondrial (PGS1, Q2KJ28); CRLS1 protein (CRLS1, A5PJS7); Protein tyrosine phosphatase, mitochondrial 1 (PTPMT1, Q2NKZ7); 1-acyl-sn-glycerol-3-phosphate acyltransferase delta (AGPAT4, Q5E9R2)

Metabolites
CDP-DG(16:0/22:6(4Z,7Z,10Z,13Z,16Z,19Z)); CDP-DG(22:6(4Z,7Z,10Z,13Z,16Z,19Z)/22:5(7Z,10Z,13Z,16Z,19Z)); CL(16:0/22:6(4Z,7Z,10Z,13Z,16Z,19Z)/22:6(4Z,7Z,10Z,13Z,16Z,19Z)/22:5(7Z,10Z,13Z,16Z,19Z)); Coenzyme A; Cytidine monophosphate; Cytidine triphosphate; Dihydroxyacetone phosphate; Docosahexaenoyl-CoA; Glycerol 3-phosphate; Hydrogen Ion; LPA(16:0/0:0); NAD; NADH; PA(16:0/22:6(4Z,7Z,10Z,13Z,16Z,19Z)); PG(16:0/22:6(4Z,7Z,10Z,13Z,16Z,19Z)); PGP(16:0/22:6(4Z,7Z,10Z,13Z,16Z,19Z)); Palmityl-CoA; Phosphate; Pyrophosphate; Water

Reactions
1. NADH + Dihydroxyacetone phosphate + Hydrogen Ion => NAD + Glycerol 3-phosphate; enzyme: Glycerol-3-phosphate dehydrogenase [NAD(+)], cytoplasmic (GPD1)
2. Palmityl-CoA + Glycerol 3-phosphate => Coenzyme A + LPA(16:0/0:0); enzyme: Dihydroxyacetone phosphate acyltransferase (GNPAT)
3. Docosahexaenoyl-CoA + LPA(16:0/0:0) => Coenzyme A + PA(16:0/22:6(4Z,7Z,10Z,13Z,16Z,19Z)); enzyme: 1-acyl-sn-glycerol-3-phosphate acyltransferase delta (AGPAT4)
4. Transport: PA(16:0/22:6(4Z,7Z,10Z,13Z,16Z,19Z)) [Mitochondrial Outer Membrane] => PA(16:0/22:6(4Z,7Z,10Z,13Z,16Z,19Z)) [Mitochondrial Inner Membrane]
5. Cytidine triphosphate + PA(16:0/22:6(4Z,7Z,10Z,13Z,16Z,19Z)) => CDP-DG(16:0/22:6(4Z,7Z,10Z,13Z,16Z,19Z)) + Pyrophosphate; enzyme: Phosphatidate cytidylyltransferase 2 (CDS2); EC 2.7.7.41
6. CDP-DG(16:0/22:6(4Z,7Z,10Z,13Z,16Z,19Z)) + Glycerol 3-phosphate => Cytidine monophosphate + PGP(16:0/22:6(4Z,7Z,10Z,13Z,16Z,19Z)); enzyme: CDP-diacylglycerol--glycerol-3-phosphate 3-phosphatidyltransferase, mitochondrial (PGS1); EC 2.7.8.5
7. Water + PGP(16:0/22:6(4Z,7Z,10Z,13Z,16Z,19Z)) => PG(16:0/22:6(4Z,7Z,10Z,13Z,16Z,19Z)) + Phosphate; enzyme: Protein tyrosine phosphatase, mitochondrial 1 (PTPMT1)
8. PG(16:0/22:6(4Z,7Z,10Z,13Z,16Z,19Z)) + CDP-DG(22:6(4Z,7Z,10Z,13Z,16Z,19Z)/22:5(7Z,10Z,13Z,16Z,19Z)) => CL(16:0/22:6(4Z,7Z,10Z,13Z,16Z,19Z)/22:6(4Z,7Z,10Z,13Z,16Z,19Z)/22:5(7Z,10Z,13Z,16Z,19Z)) + Cytidine monophosphate; enzyme: CRLS1 protein (CRLS1)

Linked pathways
Glycolysis via Dihydroxyacetone phosphate